One subsystem of lane121s003972_shovill (franciscozorrilla/soil_auxo), a genome-scale metabolic model of an organism or community that the file does not name: 29 reactions and 16 genes.
The model file names no subsystems; reactions are grouped by the subsystem or pathway that their identifiers have in BiGG, VMH, KEGG or MetaCyc, so a group may be only a fragment of its pathway.

1. 3-cis-2-trans-enoyl-CoA isomerase, EC 5.3.3.8
   Tetradecenoyl-CoA (n-C14:1CoA) <-> Trans-Tetradec-2-enoyl-CoA  (cytosol)
   Genes: contig00003_34 or contig00005_290

2. 3-hydroxyacyl-CoA dehydratase (3-hydroxytetradecanoyl-CoA), EC 4.2.1.17, 4.2.1.74
   (S)-3-Hydroxytetradecanoyl-CoA <-> H2O + Trans-Tetradec-2-enoyl-CoA  (cytosol)
   Genes: contig00002_862 or contig00003_34 or contig00005_290 or contig00007_12

3. 3-cis-2-trans-enoyl-CoA isomerase, EC 5.3.3.8
   Hexadecenoyl-CoA (n-C16:1CoA) <-> Trans-Hexadec-2-enoyl-CoA  (cytosol)
   Genes: contig00003_34 or contig00005_290

4. 3-hydroxyacyl-CoA dehydratase (3-hydroxyhexadecanoyl-CoA), EC 4.2.1.17, 4.2.1.74
   (S)-3-Hydroxyhexadecanoyl-CoA <-> H2O + Trans-Hexadec-2-enoyl-CoA  (cytosol)
   Genes: contig00002_862 or contig00003_34 or contig00005_290 or contig00007_12

5. 3-cis-2-trans-enoyl-CoA isomerase, EC 5.3.3.8
   Octadecenoyl-CoA (n-C18:1CoA) <-> Trans-Octadec-2-enoyl-CoA  (cytosol)
   Genes: contig00003_34 or contig00005_290

6. 3-hydroxyacyl-CoA dehydratase (3-hydroxyoctadecanoyl-CoA), EC 4.2.1.134, 4.2.1.17
   (S)-3-Hydroxyoctadecanoyl-CoA <-> H2O + Trans-Octadec-2-enoyl-CoA  (cytosol)
   Genes: contig00003_34 or contig00005_290

7. 3-hydroxyacyl-CoA dehydratase (3-hydroxybutanoyl-CoA), EC 4.2.1.150, 4.2.1.17, 4.2.1.55
   (S)-3-Hydroxybutanoyl-CoA <-> Crotonoyl-CoA + H2O  (cytosol)
   Genes: contig00003_34 or contig00005_290

8. 3-hydroxyacyl-CoA dehydrogenase (3-oxooctadecanoyl-CoA), EC 1.1.1.35
   (S)-3-Hydroxyoctadecanoyl-CoA + NAD+ -> 3-Oxooctadecanoyl-CoA + H+ + NADH  (cytosol)

9. Acetyl-CoA acyltransferase (hexadecanoyl-CoA), (r)
   3-Oxooctadecanoyl-CoA + CoA <-> Acetyl-CoA + Palmitoyl-CoA (n-C16:0CoA)  (cytosol)
   Genes: contig00037_1

10. Acetyl-CoA C-acetyltransferase, EC 2.3.1.9
   2 Acetyl-CoA <-> Acetoacetyl-CoA + CoA  (cytosol)
   Genes: contig00002_411 or contig00037_1

11. Acetyl-CoA C-acyltransferase (butanoyl-CoA) (r), EC 2.3.1.16, 2.3.1.9
   Acetyl-CoA + Butanoyl-CoA <-> 3-Oxohexanoyl-CoA + CoA  (cytosol)
   Genes: contig00001_188 or contig00037_1

12. 3-hydroxyacyl-CoA dehydrogenase (3-oxohexanoyl-CoA), EC 1.1.1.211, 1.1.1.35
   3-Oxohexanoyl-CoA + H+ + NADH <-> (S)-3-Hydroxyhexanoyl-CoA + NAD+  (cytosol)
   Genes: contig00001_189

13. 3-hydroxyacyl-CoA dehydratase (3-hydroxyhexanoyl-CoA), EC 4.2.1.17, 4.2.1.74
   (S)-3-Hydroxyhexanoyl-CoA <-> H2O + Trans-Hex-2-enoyl-CoA  (cytosol)
   Genes: contig00002_862 or contig00003_34 or contig00005_290 or contig00007_12

14. Acetyl-CoA C-acyltransferase (hexanoyl-CoA) (r), EC 2.3.1.9
   Acetyl-CoA + Hexanoyl-CoA (n-C6:0CoA) <-> 3-Oxooctanoyl-CoA + CoA  (cytosol)
   Genes: contig00001_188 or contig00037_1

15. 3-hydroxyacyl-CoA dehydrogenase (3-oxooctanoyl-CoA), EC 1.1.1.211, 1.1.1.35
   3-Oxooctanoyl-CoA + H+ + NADH <-> (S)-3-Hydroxyoctanoyl-CoA + NAD+  (cytosol)
   Genes: contig00001_189

16. 3-hydroxyacyl-CoA dehydratase (3-hydroxyoctanoyl-CoA), EC 4.2.1.17, 4.2.1.74
   (S)-3-Hydroxyoctanoyl-CoA <-> H2O + Trans-Oct-2-enoyl-CoA  (cytosol)
   Genes: contig00002_862 or contig00003_34 or contig00005_290 or contig00007_12

17. Acetyl-CoA C-acyltransferase (octanoyl-CoA) (r), EC 2.3.1.16, 2.3.1.9
   Acetyl-CoA + Octanoyl-CoA (n-C8:0CoA) <-> 3-Oxodecanoyl-CoA + CoA  (cytosol)
   Genes: contig00001_188 or contig00037_1

18. 3-hydroxyacyl-CoA dehydrogenase (3-oxodecanoyl-CoA), EC 1.1.1.211, 1.1.1.35
   3-Oxodecanoyl-CoA + H+ + NADH <-> (S)-3-Hydroxydecanoyl-CoA + NAD+  (cytosol)
   Genes: contig00001_189

19. 3-hydroxyacyl-CoA dehydratase (3-hydroxydecanoyl-CoA), EC 4.2.1.17, 4.2.1.74
   (S)-3-Hydroxydecanoyl-CoA <-> Trans-Dec-2-enoyl-CoA + H2O  (cytosol)
   Genes: contig00002_862 or contig00003_34 or contig00005_290 or contig00007_12

20. Acetyl-CoA C-acyltransferase (decanoyl-CoA) (r), EC 2.3.1.9
   Acetyl-CoA + Decanoyl-CoA (n-C10:0CoA) <-> 3-Oxododecanoyl-CoA + CoA  (cytosol)
   Genes: contig00037_1

21. 3-hydroxyacyl-CoA dehydrogenase (3-oxododecanoyl-CoA), EC 1.1.1.211, 1.1.1.35
   3-Oxododecanoyl-CoA + H+ + NADH <-> (S)-3-Hydroxydodecanoyl-CoA + NAD+  (cytosol)
   Genes: contig00001_189

22. 3-hydroxyacyl-CoA dehydratase (3-hydroxydodecanoyl-CoA), EC 4.2.1.17, 4.2.1.74
   (S)-3-Hydroxydodecanoyl-CoA <-> Trans-Dodec-2-enoyl-CoA + H2O  (cytosol)
   Genes: contig00003_34 or contig00005_290

23. Acetyl-CoA C-acyltransferase (dodecanoyl-CoA) (r), EC 2.3.1.16, 2.3.1.9
   Acetyl-CoA + Dodecanoyl-CoA (n-C12:0CoA) <-> 3-Oxotetradecanoyl-CoA + CoA  (cytosol)
   Genes: contig00037_1

24. 3-hydroxyacyl-CoA dehydrogenase (3-oxotetradecanoyl-CoA), EC 1.1.1.211, 1.1.1.35
   3-Oxotetradecanoyl-CoA + H+ + NADH <-> (S)-3-Hydroxytetradecanoyl-CoA + NAD+  (cytosol)
   Genes: contig00001_189

25. Acetyl-CoA C-acyltransferase (tetradecanoyl-CoA) (r), EC 2.3.1.155, 2.3.1.16, 2.3.1.9
   Acetyl-CoA + Tetradecanoyl-CoA (n-C14:0CoA) <-> 3-Oxohexadecanoyl-CoA + CoA  (cytosol)
   Genes: contig00001_188 or contig00037_1

26. 3-hydroxyacyl-CoA dehydrogenase (3-oxohexadecanoyl-CoA), EC 1.1.1.211, 1.1.1.35
   3-Oxohexadecanoyl-CoA + H+ + NADH <-> (S)-3-Hydroxyhexadecanoyl-CoA + NAD+  (cytosol)
   Genes: contig00001_189

27. Acetyl-CoA carboxylase, EC 6.4.1.2
   Acetyl-CoA + ATP + Bicarbonate -> ADP + H+ + Malonyl CoA + Phosphate  (cytosol)
   Genes: contig00007_9 or (contig00002_233 and contig00002_429 and contig00002_430 and contig00002_928 and contig00002_929)

28. Malonyl-CoA-ACP transacylase, EC 2.3.1.-, 2.3.1.0, 2.3.1.39, 2.3.1.85, 2.3.1.86
   Acyl carrier protein + Malonyl CoA <-> CoA + Malonyl-[acyl-carrier protein]  (cytosol)
   Genes: contig00003_159 or contig00003_42

29. 3-hydroxyacyl-CoA dehydratase (3-hydroxypentanoyl-CoA)
   3-Hydroxypentoyl-CoA <-> H2O + Pent-2-enoyl-CoA  (cytosol)
   Genes: contig00003_34 or contig00005_290

Genes: contig00002_411, contig00037_1, contig00001_188, contig00007_9, contig00002_233, contig00002_429, contig00002_430, contig00002_928, contig00002_929, contig00003_34, contig00005_290, contig00002_862, contig00007_12, contig00001_189, contig00003_159, contig00003_42

Subsystem: Membrane Lipid Metabolism